Arginine and proline metabolism in Enterococcus faecium E2620
Subsystem of AGORA2 Enterococcus faecium E2620, a genome-scale metabolic model of Enterococcus faecium E2620, version 2.01. It holds 12 reactions and 13 genes.

1. 5-deoxyadenosine nuclosidase (5DOAN)
   5-Deoxyadenosine + H2O → 5-deoxyribose + Adenine  (cytosol)

2. Arginine deiminase (ARGDA), EC 3.5.3.6
   L-arginine + H2O → L-citrulline + Ammonium  (cytosol)
   Genes: OKI_RS12485

3. Carbamate kinase (CBMKr), EC 2.7.2.2
   ATP + CO2 + Ammonium ⇌ ADP + Carbamoyl phosphate + 2 H+  (cytosol)
   Genes: OKI_RS12475

4. L-Erythro-4-Hydroxyglutamate:2-Oxoglutarate Aminotransferase (EHGLAT), EC 2.6.1.1
   2-Oxoglutarate + erythro-4-hydroxy-L-glutamate(1-) → 4-hydroxy-2-oxoglutarate(2-) + L-glutamate  (cytosol)
   Genes: OKI_RS13020 or OKI_RS14710 or OKI_RS13780

5. 2-dehydro-3-deoxy-phosphogluconate aldolase (DDPGA), EC 4.1.2.14
   4-hydroxy-2-oxoglutarate(2-) ⇌ glyoxylate + Pyruvate  (cytosol)
   Genes: (OKI_RS16015 or OKI_RS16395) and (OKI_RS16395 or OKI_RS16015)

6. glutamate 5-kinase (GLU5K), EC 2.7.2.11
   ATP + L-glutamate → ADP + L-Glutamate 5-phosphate  (cytosol)
   Genes: 1138921.3.2448.peg

7. Glutamate-5-semialdehyde dehydrogenase, reversible (G5SDr), EC 1.2.1.41
   L-Glutamate 5-phosphate + H+ + NADPH ⇌ L-Glutamate 5-semialdehyde + NADP+ + phosphate  (cytosol)
   Genes: 1138921.3.2447.peg

8. ornithine transacetylase (ORNTAC), EC 2.3.1.35
   N(2)-acetyl-L-ornithine + L-glutamate ⇌ N-acetyl-L-glutamate(2-) + Ornithine  (cytosol)
   Genes: 1138921.3.1479_17.peg

9. ornithine cyclodeaminase (ORNCD), EC 4.3.1.12
   Ornithine → Ammonium + L-proline  (cytosol)
   Genes: 1138921.3.1499.peg

10. L-ProlineNADP+ 5-oxidoreductase (P5CRyr), EC 1.5.1.2
   NADP+ + L-proline ⇌ 1-Pyrroline-5-carboxylate + 2 H+ + NADPH  (cytosol)
   Genes: OKI_RS18340

11. L-ProlineNAD+ 5-Oxidoreductase (PRO1x), EC 1.5.1.2, 1.5.99.8
   NAD+ + L-proline → 1-Pyrroline-5-carboxylate + 2 H+ + NADH  (cytosol)
   Genes: OKI_RS18340

12. methylthioadenosine nucleosidase (MTAN), EC 3.2.2.16
   5-Methylthioadenosine + H2O → 5-Methylthio-D-ribose + Adenine  (cytosol)
   Genes: OKI_RS14795 and OKI_RS14795